# Pyruvate metabolism - Alteromonas sp. BL110
KEGG pathway alta00620
Organism: Alteromonas sp. BL110 (Prokaryotes > Bacteria > other Gammaproteobacteria > Alteromonas)
Derived from the reference map by orthology, which does not show that the pathway is active here.
Only part of this genome's gene assignments is listed here.
Class: Metabolism > Carbohydrate metabolism

Reactions
* Pyruvate + Thiamin diphosphate => 2-(alpha-Hydroxyethyl)thiamine diphosphate. Pyruvate + Thiamin diphosphate <=> 2-(alpha-Hydroxyethyl)thiamine diphosphate + CO2 (R00014, EC 1.2.4.1). Catalysed by pyruvate dehydrogenase E1 component: aceE (D1814_12810).
* 2-(alpha-Hydroxyethyl)thiamine diphosphate + Enzyme N6-(lipoyl)lysine <=> [Dihydrolipoyllysine-residue acetyltransferase] S-acetyldihydrolipoyllysine + Thiamin diphosphate (R03270, EC 1.2.4.1). Catalysed by pyruvate dehydrogenase E1 component: aceE.
* Enzyme N6-(dihydrolipoyl)lysine <=> Enzyme N6-(lipoyl)lysine. Enzyme N6-(dihydrolipoyl)lysine + NAD+ <=> Enzyme N6-(lipoyl)lysine + NADH + H+ (R07618, EC 1.8.1.4). Catalysed by dihydrolipoyl dehydrogenase: lpdA (D1814_12820).
* Phosphoenolpyruvate => Pyruvate. ATP + Pyruvate <=> ADP + Phosphoenolpyruvate (R00200, EC 2.7.1.40). Catalysed by pyruvate kinase: pyk (D1814_15540).
* Acetate <=> Acetyl adenylate. ATP + Acetate <=> Diphosphate + Acetyl adenylate (R00316, EC 6.2.1.1). Catalysed by acetyl-CoA synthetase: acs (D1814_10380).
* Acetyl adenylate <=> Acetyl-CoA. Acetyl adenylate + CoA <=> AMP + Acetyl-CoA (R00236, EC 6.2.1.1). Catalysed by acetyl-CoA synthetase: acs.
* Acetyl-CoA => Malonyl-CoA. ATP + Acetyl-CoA + HCO3- <=> ADP + Orthophosphate + Malonyl-CoA (R00742, EC 6.4.1.2). Catalysed by acetyl-CoA carboxylase, biotin carboxylase subunit: accC (D1814_08385).
* Acetyl-CoA => alpha-Isopropylmalate. alpha-Isopropylmalate + CoA <=> Acetyl-CoA + 3-Methyl-2-oxobutanoic acid + H2O (R01213, EC 2.3.3.13). Catalysed by 2-isopropylmalate synthase: D1814_03430.
* Phosphoenolpyruvate => Pyruvate. Nucleoside triphosphate + Pyruvate <=> NDP + Phosphoenolpyruvate (R02320, EC 2.7.1.40). Catalysed by pyruvate kinase: pyk.
* Oxaloacetate => Pyruvate. Oxaloacetate + 2 Sodium cation <=> Pyruvate + CO2 + 2 Sodium cation (R12212, EC 7.2.4.2). Catalysed by oxaloacetate decarboxylase (Na+ extruding) subunit alpha: oadA (D1814_02570); carboxybiotin decarboxylase: D1814_02565.
* Ethanol <=> Acetaldehyde. Ethanol + NADP+ <=> Acetaldehyde + NADPH + H+ (R00746, EC 1.1.1.2). Catalysed by alcohol dehydrogenase (NADP+): D1814_09015; alcohol/geraniol dehydrogenase (NADP+): D1814_00750.
* (R)-S-Lactoylglutathione => (R)-Lactate. (R)-S-Lactoylglutathione + H2O <=> Glutathione + (R)-Lactate (R01736, EC 3.1.2.6). Catalysed by hydroxyacylglutathione hydrolase: D1814_10690.
* (R)-S-Lactoylglutathione <=> Methylglyoxal. (R)-S-Lactoylglutathione <=> Glutathione + Methylglyoxal (R02530, EC 4.4.1.5). Catalysed by lactoylglutathione lyase: gloA (D1814_02075), gloA (D1814_13270).
* Ethanol <=> Acetaldehyde. Ethanol + 2 Ferricytochrome c <=> 2 Ferrocytochrome c + Acetaldehyde + 2 H+ (R05198, EC 1.1.2.8). Catalysed by alcohol dehydrogenase (cytochrome c): D1814_02280.
